AGORA2 Escherichia coli FRIK2001: Vitamin B12 metabolism
Organism: Escherichia coli FRIK2001
21 reactions and 16 genes.

1. adenosylcobinamide amidohydrolase (ADCOBASr), EC 3.5.1.90
   adenosyl-cobyric acid + 1-Aminopropan-2-ol <-> Adenosyl cobinamide + H2O  (cytosol)
   Genes: WP_001449822.1
   MetaNetX MNXR81558

2. Adenosyl cobinamide kinase (ADOCBIK), EC 2.7.1.156
   Adenosyl cobinamide + ATP -> Adenosyl cobinamide phosphate + ADP + H+  (cytosol)
   Genes: BD69_RS16765 or (WP_000951872.1 or BD69_RS02710)
   MetaNetX MNXR81559

3. Adenosyl cobinamide phosphate guanyltransferase (ACBIPGT), EC 2.7.1.156
   Adenosyl cobinamide phosphate + GTP + H+ -> Adenosine-GDP-cobinamide + Diphosphate  (cytosol)
   Genes: 1005479.3.3176_35.peg
   MetaNetX MNXR356

4. Adenosylcobalamin 5-phosphate synthase (ADOCBLS), EC 3.1.3.73
   Adenosine-GDP-cobinamide + N1-(alpha-D-ribosyl)-5,6-dimethylbenzimidazole -> Adenosylcobalamin + GMP + H+  (cytosol)
   Genes: 1005479.3.3175_37.peg
   MetaNetX MNXR81563

5. cob(I)alamin adenosyltransferase (CBLAT), EC 2.5.1.17
   ATP + Cob(I)alamin + H+ <-> Adenosylcobalamin + triphosphate(5-)  (cytosol)
   MetaNetX MNXR81874

6. Cobinamide adenyltransferase (CBIAT), EC 2.5.1.17
   ATP + Cobinamide + H+ <-> Adenosyl cobinamide + triphosphate(5-)  (cytosol)
   Genes: BD69_RS06510 or BD69_RS12470
   MetaNetX MNXR81868

7. Adenosyl cobinamide kinase (GTP) (ADOCBIK2), EC 2.7.1.156
   Adenosyl cobinamide + GTP -> Adenosyl cobinamide phosphate + GDP + H+  (cytosol)
   Genes: BD69_RS16765 or (WP_000951872.1 or BD69_RS02710)
   MetaNetX MNXR85460

8. adenosylcobinamide-phosphate synthase (ADCPS1), EC 6.3.1.10
   adenosyl-cobyric acid + 1-Aminopropan-2-ol + ATP -> Adenosyl cobinamide + ADP + H+ + phosphate  (cytosol)
   Genes: 1005479.3.1978.peg
   MetaNetX MNXR81553

9. adenosylcobinamide-phosphate synthase (ADCPS2), EC 6.3.1.10
   adenosyl-cobyric acid + D-1-Aminopropan-2-ol O-phosphate + ATP -> Adenosyl cobinamide phosphate + ADP + H+ + phosphate  (cytosol)
   Genes: 1005479.3.1978.peg
   MetaNetX MNXR469

10. precorrin-4 C11-methyltransferase (CPC4MT), EC 2.1.1.133
   S-Adenosyl-L-methionine + cobalt-precorrin 4 -> S-Adenosyl-L-homocysteine + cobalt-precorrin 5 + H+  (cytosol)
   MetaNetX MNXR68568

11. S adenosyl L methionine precorrin 1 C methyltransferase (P1CM)
   S-Adenosyl-L-methionine + Precorrin 1 <-> S-Adenosyl-L-homocysteine + dihydrosirohydrochlorin  (cytosol)
   Genes: BD69_RS24500
   MetaNetX MNXR6043

12. S adenosyl L methionine uroporphyrinogen III C methyltransferase (UPP3MT3)
   S-Adenosyl-L-methionine + Uroporphyrinogen III <-> S-Adenosyl-L-homocysteine + H+ + Precorrin 1  (cytosol)
   Genes: BD69_RS24500
   MetaNetX MNXR5475

13. sirohydrochlorin dehydrogenase (NAD) (SHCHD2), EC 1.3.1.76, 2.1.1.107
   dihydrosirohydrochlorin + NAD+ -> H+ + NADH + sirohydrochlorin  (cytosol)
   Genes: 1005479.3.4678_1.peg or 1005479.3.4678_1.peg
   MetaNetX MNXR69898

14. sirohydrochlorin ferrochelatase (SHCHF), EC 2.1.1.107, 1.3.1.76, 4.99.1.4
   Fe2+ + sirohydrochlorin -> 3 H+ + Siroheme  (cytosol)
   Genes: BD69_RS24500
   MetaNetX MNXR69900

15. precorrin-5 C1-methyltransferase (CPC5MT), EC 2.1.1.-
   S-Adenosyl-L-methionine + cobalt-precorrin 5 + H2O -> Acetaldehyde + S-Adenosyl-L-homocysteine + cobalt-precorrin 6 + H+  (cytosol)
   MetaNetX MNXR68569

16. Oxygen Independent coproporphyrinogen-III oxidase (CPPPGO2), EC 1.3.99.22
   2 S-Adenosyl-L-methionine + Coproporphyrinogen III -> 2 CO2 + 2 5-Deoxyadenosine + 2 L-methionine + Protoporphyrinogen IX  (cytosol)
   Genes: BD69_RS27495
   MetaNetX MNXR1273

17. protoporphyrinogen oxidase (anaerobic) (PPPGO3), EC 1.3.3.4
   3 Fumarate + Protoporphyrinogen IX -> Protoporphyrin + 3 Succinate  (cytosol)
   Genes: BD69_RS27435
   MetaNetX MNXR69778

18. cob(II)yrinic acid a,c-diamide reductase (CYRDAR), EC 1.16.8.1
   2 Cob(II)yrinate a,c diamide + NADH -> 2 Cob(I)yrinate a,c diamide + H+ + NAD+  (cytosol)
   MetaNetX MNXR71302

19. cob(I)yrinic acid a,c-diamide adenosyltransferase (CYRDAAT), EC 2.5.1.17
   ATP + Cob(I)yrinate a,c diamide + H+ -> Adenosyl cobyrinate diamide + triphosphate(5-)  (cytosol)
   Genes: 1005479.3.1301_29.peg or 1005479.3.2369_31.peg
   MetaNetX MNXR82082

20. L threonine kinase (LTHRK), EC 2.7.1.177
   ATP + L-threonine -> ADP + H+ + L-Threonine O-3-phosphate  (cytosol)
   MetaNetX MNXR27465

21. alpha-ribazole 5-phosphate phosphatase (RZ5PP), EC 3.1.3.-
   N1-(5-Phospho-alpha-D-ribosyl)-5,6-dimethylbenzimidazole + H2O -> phosphate + N1-(alpha-D-ribosyl)-5,6-dimethylbenzimidazole  (cytosol)
   Genes: BD69_RS06055
   MetaNetX MNXR4671

Genes: 1005479.3.3176_35.peg, WP_001449822.1, 1005479.3.1978.peg, BD69_RS16765, WP_000951872.1, BD69_RS02710, 1005479.3.3175_37.peg, BD69_RS06510, BD69_RS12470, BD69_RS27495, 1005479.3.1301_29.peg, 1005479.3.2369_31.peg, BD69_RS24500, BD69_RS27435, BD69_RS06055, 1005479.3.4678_1.peg